One subsystem of Development C. militaris GSMM  (PanyawarinSoommat/Development-Cordyceps-militaris), a genome-scale metabolic model of an organism or community that the file does not name: 4 reactions and 4 genes.

- l-gulono-1,4-lactone + o2 -> h2o2 + l-xylo-hex-2-ulono-1,4-lactone in the cytosol. L-gulonolactone oxidase, encoded by CCM_00852. Ascorbate and aldarate metabolism
- l-galactose + nad(+) -> l-galactono-1,4-lactone + nadh in the cytosol. L-galactose 1-dehydrogenase, encoded by CCM_04947. Ascorbate and aldarate metabolism
- 4 l-ascorbate + o2 -> 4 monodehydroascorbate + 2 h2o in the cytosol. L-ascorbate oxidase, encoded by CCM_02267. Ascorbate and aldarate metabolism
- monodehydroascorbate + 2 glutathione -> l-ascorbate + oxidized glutathione in the cytosol. Glutathione dehydrogenase (ascorbate), encoded by CCM_07575. Ascorbate and aldarate metabolism

Genes: CCM_00852, CCM_02267, CCM_04947, CCM_07575

Subsystem: Ascorbate and aldarate metabolism